Reactions with no subsystem in an organism or community that the file does not name (part 86 of 106)
Subsystem of modelKMX_Amylase (edkerk/pcSecYeastSpecies), a genome-scale metabolic model of an organism or community that the file does not name. It holds 17128 reactions and 738 genes.

15530. r_KLMA_60439_peptide_translation
   1723 ATP + 3446 H2O + 1723 GTP + 41 Val-tRNA(Val) + 53 Ile-tRNA(Ile) + 84 Leu-tRNA(Leu) + 8 Trp-tRNA(Trp) + 12 Met-tRNA(Met) + 11 Cys-tRNA(Cys) + 26 His-tRNA(His) + 28 Tyr-tRNA(Tyr) + 53 Ala-tRNA(Ala) + 48 Asn-tRNA(Asn) + 35 Gln-tRNA(Gln) + 41 Gly-tRNA(Gly) + 58 Lys-tRNA(Lys) + 43 Phe-tRNA(Phe) + 36 Pro-tRNA(Pro) + 93 Ser-tRNA(Ser) + 50 Thr-tRNA(Thr) + 51 Asp-tRNA(Asp) + 38 s_0428 + 52 s_0748 -> 3446 H+ + 1723 ADP + 3446 phosphate + 1723 GDP + 41 tRNA(Val), cytoplasmic + 53 tRNA(Ile), cytoplasmic + 84 tRNA(Leu), cytoplasmic + 8 tRNA(Trp), cytoplasmic + 12 tRNA(Met), cytoplasmic + 11 tRNA(Cys), cytoplasmic + 26 tRNA(His), cytoplasmic + 28 tRNA(Tyr), cytoplasmic + 53 tRNA(Ala), cytoplasmic + 48 tRNA(Asn), cytoplasmic + 35 tRNA(Gln), cytoplasmic + 41 tRNA(Gly), cytoplasmic + 58 tRNA(Lys), cytoplasmic + 43 tRNA(Phe), cytoplasmic + 36 tRNA(Pro), cytoplasmic + 93 tRNA(Ser), cytoplasmic + 50 tRNA(Thr), cytoplasmic + 51 tRNA(Asp), cytoplasmic + KLMA 60439 peptide + 38 s_1583 + 52 s_1591  (cytoplasm)

15531. r_KLMA_60442_peptide_translation
   1051 ATP + 2102 H2O + 1051 GTP + 39 Val-tRNA(Val) + 48 Ile-tRNA(Ile) + 43 Leu-tRNA(Leu) + 2 Trp-tRNA(Trp) + 10 Met-tRNA(Met) + 8 Cys-tRNA(Cys) + 10 His-tRNA(His) + 9 Tyr-tRNA(Tyr) + 37 Ala-tRNA(Ala) + 21 Asn-tRNA(Asn) + 20 Gln-tRNA(Gln) + 41 Gly-tRNA(Gly) + 40 Lys-tRNA(Lys) + 16 Phe-tRNA(Phe) + 30 Pro-tRNA(Pro) + 29 Ser-tRNA(Ser) + 24 Thr-tRNA(Thr) + 34 Asp-tRNA(Asp) + 25 s_0428 + 39 s_0748 -> 2102 H+ + 1051 ADP + 2102 phosphate + 1051 GDP + 39 tRNA(Val), cytoplasmic + 48 tRNA(Ile), cytoplasmic + 43 tRNA(Leu), cytoplasmic + 2 tRNA(Trp), cytoplasmic + 10 tRNA(Met), cytoplasmic + 8 tRNA(Cys), cytoplasmic + 10 tRNA(His), cytoplasmic + 9 tRNA(Tyr), cytoplasmic + 37 tRNA(Ala), cytoplasmic + 21 tRNA(Asn), cytoplasmic + 20 tRNA(Gln), cytoplasmic + 41 tRNA(Gly), cytoplasmic + 40 tRNA(Lys), cytoplasmic + 16 tRNA(Phe), cytoplasmic + 30 tRNA(Pro), cytoplasmic + 29 tRNA(Ser), cytoplasmic + 24 tRNA(Thr), cytoplasmic + 34 tRNA(Asp), cytoplasmic + KLMA 60442 peptide + 25 s_1583 + 39 s_1591  (cytoplasm)

15532. r_KLMA_60445_peptide_translation
   931 ATP + 1862 H2O + 931 GTP + 36 Val-tRNA(Val) + 24 Ile-tRNA(Ile) + 38 Leu-tRNA(Leu) + 3 Trp-tRNA(Trp) + 7 Met-tRNA(Met) + 7 Cys-tRNA(Cys) + 8 His-tRNA(His) + 26 Tyr-tRNA(Tyr) + 38 Ala-tRNA(Ala) + 23 Asn-tRNA(Asn) + 11 Gln-tRNA(Gln) + 33 Gly-tRNA(Gly) + 35 Lys-tRNA(Lys) + 18 Phe-tRNA(Phe) + 21 Pro-tRNA(Pro) + 35 Ser-tRNA(Ser) + 29 Thr-tRNA(Thr) + 32 Asp-tRNA(Asp) + 16 s_0428 + 25 s_0748 -> 1862 H+ + 931 ADP + 1862 phosphate + 931 GDP + 36 tRNA(Val), cytoplasmic + 24 tRNA(Ile), cytoplasmic + 38 tRNA(Leu), cytoplasmic + 3 tRNA(Trp), cytoplasmic + 7 tRNA(Met), cytoplasmic + 7 tRNA(Cys), cytoplasmic + 8 tRNA(His), cytoplasmic + 26 tRNA(Tyr), cytoplasmic + 38 tRNA(Ala), cytoplasmic + 23 tRNA(Asn), cytoplasmic + 11 tRNA(Gln), cytoplasmic + 33 tRNA(Gly), cytoplasmic + 35 tRNA(Lys), cytoplasmic + 18 tRNA(Phe), cytoplasmic + 21 tRNA(Pro), cytoplasmic + 35 tRNA(Ser), cytoplasmic + 29 tRNA(Thr), cytoplasmic + 32 tRNA(Asp), cytoplasmic + KLMA 60445 peptide + 16 s_1583 + 25 s_1591  (cytoplasm)

15533. r_KLMA_60451_peptide_translation
   527 ATP + 1054 H2O + 527 GTP + 18 Val-tRNA(Val) + 16 Ile-tRNA(Ile) + 24 Leu-tRNA(Leu) + 3 Trp-tRNA(Trp) + 8 Met-tRNA(Met) + 2 Cys-tRNA(Cys) + 6 His-tRNA(His) + 4 Tyr-tRNA(Tyr) + 17 Ala-tRNA(Ala) + 13 Asn-tRNA(Asn) + 9 Gln-tRNA(Gln) + 12 Gly-tRNA(Gly) + 24 Lys-tRNA(Lys) + 10 Phe-tRNA(Phe) + 14 Pro-tRNA(Pro) + 19 Ser-tRNA(Ser) + 18 Thr-tRNA(Thr) + 14 Asp-tRNA(Asp) + 10 s_0428 + 22 s_0748 -> 1054 H+ + 527 ADP + 1054 phosphate + 527 GDP + 18 tRNA(Val), cytoplasmic + 16 tRNA(Ile), cytoplasmic + 24 tRNA(Leu), cytoplasmic + 3 tRNA(Trp), cytoplasmic + 8 tRNA(Met), cytoplasmic + 2 tRNA(Cys), cytoplasmic + 6 tRNA(His), cytoplasmic + 4 tRNA(Tyr), cytoplasmic + 17 tRNA(Ala), cytoplasmic + 13 tRNA(Asn), cytoplasmic + 9 tRNA(Gln), cytoplasmic + 12 tRNA(Gly), cytoplasmic + 24 tRNA(Lys), cytoplasmic + 10 tRNA(Phe), cytoplasmic + 14 tRNA(Pro), cytoplasmic + 19 tRNA(Ser), cytoplasmic + 18 tRNA(Thr), cytoplasmic + 14 tRNA(Asp), cytoplasmic + KLMA 60451 peptide + 10 s_1583 + 22 s_1591  (cytoplasm)

15534. r_KLMA_60452_peptide_translation
   705 ATP + 1410 H2O + 705 GTP + 23 Val-tRNA(Val) + 23 Ile-tRNA(Ile) + 35 Leu-tRNA(Leu) + 2 Trp-tRNA(Trp) + 9 Met-tRNA(Met) + 5 Cys-tRNA(Cys) + 7 His-tRNA(His) + 12 Tyr-tRNA(Tyr) + 25 Ala-tRNA(Ala) + 20 Asn-tRNA(Asn) + 10 Gln-tRNA(Gln) + 32 Gly-tRNA(Gly) + 19 Lys-tRNA(Lys) + 14 Phe-tRNA(Phe) + 10 Pro-tRNA(Pro) + 30 Ser-tRNA(Ser) + 17 Thr-tRNA(Thr) + 19 Asp-tRNA(Asp) + 17 s_0428 + 23 s_0748 -> 1410 H+ + 705 ADP + 1410 phosphate + 705 GDP + 23 tRNA(Val), cytoplasmic + 23 tRNA(Ile), cytoplasmic + 35 tRNA(Leu), cytoplasmic + 2 tRNA(Trp), cytoplasmic + 9 tRNA(Met), cytoplasmic + 5 tRNA(Cys), cytoplasmic + 7 tRNA(His), cytoplasmic + 12 tRNA(Tyr), cytoplasmic + 25 tRNA(Ala), cytoplasmic + 20 tRNA(Asn), cytoplasmic + 10 tRNA(Gln), cytoplasmic + 32 tRNA(Gly), cytoplasmic + 19 tRNA(Lys), cytoplasmic + 14 tRNA(Phe), cytoplasmic + 10 tRNA(Pro), cytoplasmic + 30 tRNA(Ser), cytoplasmic + 17 tRNA(Thr), cytoplasmic + 19 tRNA(Asp), cytoplasmic + KLMA 60452 peptide + 17 s_1583 + 23 s_1591  (cytoplasm)

15535. r_KLMA_60455_peptide_translation
   1283 ATP + 2566 H2O + 1283 GTP + 36 Val-tRNA(Val) + 30 Ile-tRNA(Ile) + 62 Leu-tRNA(Leu) + 18 Trp-tRNA(Trp) + 21 Met-tRNA(Met) + 5 Cys-tRNA(Cys) + 17 His-tRNA(His) + 28 Tyr-tRNA(Tyr) + 28 Ala-tRNA(Ala) + 35 Asn-tRNA(Asn) + 19 Gln-tRNA(Gln) + 47 Gly-tRNA(Gly) + 43 Lys-tRNA(Lys) + 28 Phe-tRNA(Phe) + 26 Pro-tRNA(Pro) + 48 Ser-tRNA(Ser) + 36 Thr-tRNA(Thr) + 49 Asp-tRNA(Asp) + 23 s_0428 + 42 s_0748 -> 2566 H+ + 1283 ADP + 2566 phosphate + 1283 GDP + 36 tRNA(Val), cytoplasmic + 30 tRNA(Ile), cytoplasmic + 62 tRNA(Leu), cytoplasmic + 18 tRNA(Trp), cytoplasmic + 21 tRNA(Met), cytoplasmic + 5 tRNA(Cys), cytoplasmic + 17 tRNA(His), cytoplasmic + 28 tRNA(Tyr), cytoplasmic + 28 tRNA(Ala), cytoplasmic + 35 tRNA(Asn), cytoplasmic + 19 tRNA(Gln), cytoplasmic + 47 tRNA(Gly), cytoplasmic + 43 tRNA(Lys), cytoplasmic + 28 tRNA(Phe), cytoplasmic + 26 tRNA(Pro), cytoplasmic + 48 tRNA(Ser), cytoplasmic + 36 tRNA(Thr), cytoplasmic + 49 tRNA(Asp), cytoplasmic + KLMA 60455 peptide + 23 s_1583 + 42 s_1591  (cytoplasm)

15536. r_KLMA_60457_peptide_translation
   449 ATP + 898 H2O + 449 GTP + 11 Val-tRNA(Val) + 12 Ile-tRNA(Ile) + 27 Leu-tRNA(Leu) + 4 Trp-tRNA(Trp) + 9 Met-tRNA(Met) + 7 His-tRNA(His) + 16 Tyr-tRNA(Tyr) + 17 Ala-tRNA(Ala) + 11 Asn-tRNA(Asn) + 8 Gln-tRNA(Gln) + 16 Gly-tRNA(Gly) + 11 Lys-tRNA(Lys) + 14 Phe-tRNA(Phe) + 8 Pro-tRNA(Pro) + 11 Ser-tRNA(Ser) + 12 Thr-tRNA(Thr) + 12 Asp-tRNA(Asp) + 5 s_0428 + 13 s_0748 -> 898 H+ + 449 ADP + 898 phosphate + 449 GDP + 11 tRNA(Val), cytoplasmic + 12 tRNA(Ile), cytoplasmic + 27 tRNA(Leu), cytoplasmic + 4 tRNA(Trp), cytoplasmic + 9 tRNA(Met), cytoplasmic + 7 tRNA(His), cytoplasmic + 16 tRNA(Tyr), cytoplasmic + 17 tRNA(Ala), cytoplasmic + 11 tRNA(Asn), cytoplasmic + 8 tRNA(Gln), cytoplasmic + 16 tRNA(Gly), cytoplasmic + 11 tRNA(Lys), cytoplasmic + 14 tRNA(Phe), cytoplasmic + 8 tRNA(Pro), cytoplasmic + 11 tRNA(Ser), cytoplasmic + 12 tRNA(Thr), cytoplasmic + 12 tRNA(Asp), cytoplasmic + KLMA 60457 peptide + 5 s_1583 + 13 s_1591  (cytoplasm)

15537. r_KLMA_60461_peptide_translation
   1879 ATP + 3758 H2O + 1879 GTP + 72 Val-tRNA(Val) + 64 Ile-tRNA(Ile) + 72 Leu-tRNA(Leu) + 10 Trp-tRNA(Trp) + 19 Met-tRNA(Met) + 12 Cys-tRNA(Cys) + 20 His-tRNA(His) + 31 Tyr-tRNA(Tyr) + 92 Ala-tRNA(Ala) + 37 Asn-tRNA(Asn) + 33 Gln-tRNA(Gln) + 71 Gly-tRNA(Gly) + 54 Lys-tRNA(Lys) + 29 Phe-tRNA(Phe) + 32 Pro-tRNA(Pro) + 77 Ser-tRNA(Ser) + 64 Thr-tRNA(Thr) + 54 Asp-tRNA(Asp) + 45 s_0428 + 51 s_0748 -> 3758 H+ + 1879 ADP + 3758 phosphate + 1879 GDP + 72 tRNA(Val), cytoplasmic + 64 tRNA(Ile), cytoplasmic + 72 tRNA(Leu), cytoplasmic + 10 tRNA(Trp), cytoplasmic + 19 tRNA(Met), cytoplasmic + 12 tRNA(Cys), cytoplasmic + 20 tRNA(His), cytoplasmic + 31 tRNA(Tyr), cytoplasmic + 92 tRNA(Ala), cytoplasmic + 37 tRNA(Asn), cytoplasmic + 33 tRNA(Gln), cytoplasmic + 71 tRNA(Gly), cytoplasmic + 54 tRNA(Lys), cytoplasmic + 29 tRNA(Phe), cytoplasmic + 32 tRNA(Pro), cytoplasmic + 77 tRNA(Ser), cytoplasmic + 64 tRNA(Thr), cytoplasmic + 54 tRNA(Asp), cytoplasmic + KLMA 60461 peptide + 45 s_1583 + 51 s_1591  (cytoplasm)

15538. r_KLMA_60462_peptide_translation
   679 ATP + 1358 H2O + 679 GTP + 13 Val-tRNA(Val) + 18 Ile-tRNA(Ile) + 30 Leu-tRNA(Leu) + 3 Trp-tRNA(Trp) + 9 Met-tRNA(Met) + 6 Cys-tRNA(Cys) + 11 His-tRNA(His) + 15 Tyr-tRNA(Tyr) + 22 Ala-tRNA(Ala) + 26 Asn-tRNA(Asn) + 10 Gln-tRNA(Gln) + 24 Gly-tRNA(Gly) + 29 Lys-tRNA(Lys) + 20 Phe-tRNA(Phe) + 16 Pro-tRNA(Pro) + 17 Ser-tRNA(Ser) + 10 Thr-tRNA(Thr) + 19 Asp-tRNA(Asp) + 13 s_0428 + 28 s_0748 -> 1358 H+ + 679 ADP + 1358 phosphate + 679 GDP + 13 tRNA(Val), cytoplasmic + 18 tRNA(Ile), cytoplasmic + 30 tRNA(Leu), cytoplasmic + 3 tRNA(Trp), cytoplasmic + 9 tRNA(Met), cytoplasmic + 6 tRNA(Cys), cytoplasmic + 11 tRNA(His), cytoplasmic + 15 tRNA(Tyr), cytoplasmic + 22 tRNA(Ala), cytoplasmic + 26 tRNA(Asn), cytoplasmic + 10 tRNA(Gln), cytoplasmic + 24 tRNA(Gly), cytoplasmic + 29 tRNA(Lys), cytoplasmic + 20 tRNA(Phe), cytoplasmic + 16 tRNA(Pro), cytoplasmic + 17 tRNA(Ser), cytoplasmic + 10 tRNA(Thr), cytoplasmic + 19 tRNA(Asp), cytoplasmic + KLMA 60462 peptide + 13 s_1583 + 28 s_1591  (cytoplasm)

15539. r_KLMA_60464_peptide_translation
   919 ATP + 1838 H2O + 919 GTP + 33 Val-tRNA(Val) + 47 Ile-tRNA(Ile) + 47 Leu-tRNA(Leu) + 4 Trp-tRNA(Trp) + 8 Met-tRNA(Met) + 8 Cys-tRNA(Cys) + 10 His-tRNA(His) + 15 Tyr-tRNA(Tyr) + 27 Ala-tRNA(Ala) + 20 Asn-tRNA(Asn) + 18 Gln-tRNA(Gln) + 19 Gly-tRNA(Gly) + 31 Lys-tRNA(Lys) + 16 Phe-tRNA(Phe) + 20 Pro-tRNA(Pro) + 34 Ser-tRNA(Ser) + 25 Thr-tRNA(Thr) + 38 Asp-tRNA(Asp) + 21 s_0428 + 18 s_0748 -> 1838 H+ + 919 ADP + 1838 phosphate + 919 GDP + 33 tRNA(Val), cytoplasmic + 47 tRNA(Ile), cytoplasmic + 47 tRNA(Leu), cytoplasmic + 4 tRNA(Trp), cytoplasmic + 8 tRNA(Met), cytoplasmic + 8 tRNA(Cys), cytoplasmic + 10 tRNA(His), cytoplasmic + 15 tRNA(Tyr), cytoplasmic + 27 tRNA(Ala), cytoplasmic + 20 tRNA(Asn), cytoplasmic + 18 tRNA(Gln), cytoplasmic + 19 tRNA(Gly), cytoplasmic + 31 tRNA(Lys), cytoplasmic + 16 tRNA(Phe), cytoplasmic + 20 tRNA(Pro), cytoplasmic + 34 tRNA(Ser), cytoplasmic + 25 tRNA(Thr), cytoplasmic + 38 tRNA(Asp), cytoplasmic + KLMA 60464 peptide + 21 s_1583 + 18 s_1591  (cytoplasm)

15540. r_KLMA_60465_peptide_translation
   1719 ATP + 3438 H2O + 1719 GTP + 58 Val-tRNA(Val) + 82 Ile-tRNA(Ile) + 92 Leu-tRNA(Leu) + 12 Trp-tRNA(Trp) + 34 Met-tRNA(Met) + 8 Cys-tRNA(Cys) + 14 His-tRNA(His) + 23 Tyr-tRNA(Tyr) + 56 Ala-tRNA(Ala) + 33 Asn-tRNA(Asn) + 33 Gln-tRNA(Gln) + 46 Gly-tRNA(Gly) + 48 Lys-tRNA(Lys) + 41 Phe-tRNA(Phe) + 36 Pro-tRNA(Pro) + 92 Ser-tRNA(Ser) + 58 Thr-tRNA(Thr) + 33 Asp-tRNA(Asp) + 20 s_0428 + 40 s_0748 -> 3438 H+ + 1719 ADP + 3438 phosphate + 1719 GDP + 58 tRNA(Val), cytoplasmic + 82 tRNA(Ile), cytoplasmic + 92 tRNA(Leu), cytoplasmic + 12 tRNA(Trp), cytoplasmic + 34 tRNA(Met), cytoplasmic + 8 tRNA(Cys), cytoplasmic + 14 tRNA(His), cytoplasmic + 23 tRNA(Tyr), cytoplasmic + 56 tRNA(Ala), cytoplasmic + 33 tRNA(Asn), cytoplasmic + 33 tRNA(Gln), cytoplasmic + 46 tRNA(Gly), cytoplasmic + 48 tRNA(Lys), cytoplasmic + 41 tRNA(Phe), cytoplasmic + 36 tRNA(Pro), cytoplasmic + 92 tRNA(Ser), cytoplasmic + 58 tRNA(Thr), cytoplasmic + 33 tRNA(Asp), cytoplasmic + KLMA 60465 peptide + 20 s_1583 + 40 s_1591  (cytoplasm)

15541. r_KLMA_60469_peptide_translation
   4467 ATP + 8934 H2O + 4467 GTP + 152 Val-tRNA(Val) + 155 Ile-tRNA(Ile) + 209 Leu-tRNA(Leu) + 25 Trp-tRNA(Trp) + 44 Met-tRNA(Met) + 11 Cys-tRNA(Cys) + 47 His-tRNA(His) + 73 Tyr-tRNA(Tyr) + 167 Ala-tRNA(Ala) + 100 Asn-tRNA(Asn) + 90 Gln-tRNA(Gln) + 146 Gly-tRNA(Gly) + 134 Lys-tRNA(Lys) + 85 Phe-tRNA(Phe) + 107 Pro-tRNA(Pro) + 158 Ser-tRNA(Ser) + 110 Thr-tRNA(Thr) + 121 Asp-tRNA(Asp) + 124 s_0428 + 175 s_0748 -> 8934 H+ + 4467 ADP + 8934 phosphate + 4467 GDP + 152 tRNA(Val), cytoplasmic + 155 tRNA(Ile), cytoplasmic + 209 tRNA(Leu), cytoplasmic + 25 tRNA(Trp), cytoplasmic + 44 tRNA(Met), cytoplasmic + 11 tRNA(Cys), cytoplasmic + 47 tRNA(His), cytoplasmic + 73 tRNA(Tyr), cytoplasmic + 167 tRNA(Ala), cytoplasmic + 100 tRNA(Asn), cytoplasmic + 90 tRNA(Gln), cytoplasmic + 146 tRNA(Gly), cytoplasmic + 134 tRNA(Lys), cytoplasmic + 85 tRNA(Phe), cytoplasmic + 107 tRNA(Pro), cytoplasmic + 158 tRNA(Ser), cytoplasmic + 110 tRNA(Thr), cytoplasmic + 121 tRNA(Asp), cytoplasmic + KLMA 60469 peptide + 124 s_1583 + 175 s_1591  (cytoplasm)

15542. r_KLMA_60476_peptide_translation
   1489 ATP + 2978 H2O + 1489 GTP + 42 Val-tRNA(Val) + 35 Ile-tRNA(Ile) + 62 Leu-tRNA(Leu) + 13 Trp-tRNA(Trp) + 20 Met-tRNA(Met) + 14 Cys-tRNA(Cys) + 17 His-tRNA(His) + 24 Tyr-tRNA(Tyr) + 47 Ala-tRNA(Ala) + 31 Asn-tRNA(Asn) + 31 Gln-tRNA(Gln) + 46 Gly-tRNA(Gly) + 69 Lys-tRNA(Lys) + 43 Phe-tRNA(Phe) + 33 Pro-tRNA(Pro) + 35 Ser-tRNA(Ser) + 30 Thr-tRNA(Thr) + 44 Asp-tRNA(Asp) + 37 s_0428 + 71 s_0748 -> 2978 H+ + 1489 ADP + 2978 phosphate + 1489 GDP + 42 tRNA(Val), cytoplasmic + 35 tRNA(Ile), cytoplasmic + 62 tRNA(Leu), cytoplasmic + 13 tRNA(Trp), cytoplasmic + 20 tRNA(Met), cytoplasmic + 14 tRNA(Cys), cytoplasmic + 17 tRNA(His), cytoplasmic + 24 tRNA(Tyr), cytoplasmic + 47 tRNA(Ala), cytoplasmic + 31 tRNA(Asn), cytoplasmic + 31 tRNA(Gln), cytoplasmic + 46 tRNA(Gly), cytoplasmic + 69 tRNA(Lys), cytoplasmic + 43 tRNA(Phe), cytoplasmic + 33 tRNA(Pro), cytoplasmic + 35 tRNA(Ser), cytoplasmic + 30 tRNA(Thr), cytoplasmic + 44 tRNA(Asp), cytoplasmic + KLMA 60476 peptide + 37 s_1583 + 71 s_1591  (cytoplasm)

15543. r_KLMA_60481_peptide_translation
   623 ATP + 1246 H2O + 623 GTP + 19 Val-tRNA(Val) + 20 Ile-tRNA(Ile) + 33 Leu-tRNA(Leu) + 4 Trp-tRNA(Trp) + 2 Met-tRNA(Met) + 4 His-tRNA(His) + 14 Tyr-tRNA(Tyr) + 20 Ala-tRNA(Ala) + 11 Asn-tRNA(Asn) + 17 Gln-tRNA(Gln) + 12 Gly-tRNA(Gly) + 35 Lys-tRNA(Lys) + 15 Phe-tRNA(Phe) + 15 Pro-tRNA(Pro) + 17 Ser-tRNA(Ser) + 23 Thr-tRNA(Thr) + 19 Asp-tRNA(Asp) + 4 s_0428 + 27 s_0748 -> 1246 H+ + 623 ADP + 1246 phosphate + 623 GDP + 19 tRNA(Val), cytoplasmic + 20 tRNA(Ile), cytoplasmic + 33 tRNA(Leu), cytoplasmic + 4 tRNA(Trp), cytoplasmic + 2 tRNA(Met), cytoplasmic + 4 tRNA(His), cytoplasmic + 14 tRNA(Tyr), cytoplasmic + 20 tRNA(Ala), cytoplasmic + 11 tRNA(Asn), cytoplasmic + 17 tRNA(Gln), cytoplasmic + 12 tRNA(Gly), cytoplasmic + 35 tRNA(Lys), cytoplasmic + 15 tRNA(Phe), cytoplasmic + 15 tRNA(Pro), cytoplasmic + 17 tRNA(Ser), cytoplasmic + 23 tRNA(Thr), cytoplasmic + 19 tRNA(Asp), cytoplasmic + KLMA 60481 peptide + 4 s_1583 + 27 s_1591  (cytoplasm)

15544. r_KLMA_60482_peptide_translation
   1099 ATP + 2198 H2O + 1099 GTP + 45 Val-tRNA(Val) + 25 Ile-tRNA(Ile) + 63 Leu-tRNA(Leu) + 3 Trp-tRNA(Trp) + 9 Met-tRNA(Met) + 5 Cys-tRNA(Cys) + 14 His-tRNA(His) + 22 Tyr-tRNA(Tyr) + 35 Ala-tRNA(Ala) + 23 Asn-tRNA(Asn) + 22 Gln-tRNA(Gln) + 42 Gly-tRNA(Gly) + 39 Lys-tRNA(Lys) + 22 Phe-tRNA(Phe) + 22 Pro-tRNA(Pro) + 42 Ser-tRNA(Ser) + 23 Thr-tRNA(Thr) + 28 Asp-tRNA(Asp) + 21 s_0428 + 44 s_0748 -> 2198 H+ + 1099 ADP + 2198 phosphate + 1099 GDP + 45 tRNA(Val), cytoplasmic + 25 tRNA(Ile), cytoplasmic + 63 tRNA(Leu), cytoplasmic + 3 tRNA(Trp), cytoplasmic + 9 tRNA(Met), cytoplasmic + 5 tRNA(Cys), cytoplasmic + 14 tRNA(His), cytoplasmic + 22 tRNA(Tyr), cytoplasmic + 35 tRNA(Ala), cytoplasmic + 23 tRNA(Asn), cytoplasmic + 22 tRNA(Gln), cytoplasmic + 42 tRNA(Gly), cytoplasmic + 39 tRNA(Lys), cytoplasmic + 22 tRNA(Phe), cytoplasmic + 22 tRNA(Pro), cytoplasmic + 42 tRNA(Ser), cytoplasmic + 23 tRNA(Thr), cytoplasmic + 28 tRNA(Asp), cytoplasmic + KLMA 60482 peptide + 21 s_1583 + 44 s_1591  (cytoplasm)

15545. r_KLMA_60493_peptide_translation
   887 ATP + 1774 H2O + 887 GTP + 35 Val-tRNA(Val) + 38 Ile-tRNA(Ile) + 30 Leu-tRNA(Leu) + Trp-tRNA(Trp) + 7 Met-tRNA(Met) + 8 Cys-tRNA(Cys) + 12 His-tRNA(His) + 13 Tyr-tRNA(Tyr) + 40 Ala-tRNA(Ala) + 27 Asn-tRNA(Asn) + 12 Gln-tRNA(Gln) + 27 Gly-tRNA(Gly) + 31 Lys-tRNA(Lys) + 17 Phe-tRNA(Phe) + 14 Pro-tRNA(Pro) + 26 Ser-tRNA(Ser) + 23 Thr-tRNA(Thr) + 34 Asp-tRNA(Asp) + 20 s_0428 + 28 s_0748 -> 1774 H+ + 887 ADP + 1774 phosphate + 887 GDP + 35 tRNA(Val), cytoplasmic + 38 tRNA(Ile), cytoplasmic + 30 tRNA(Leu), cytoplasmic + tRNA(Trp), cytoplasmic + 7 tRNA(Met), cytoplasmic + 8 tRNA(Cys), cytoplasmic + 12 tRNA(His), cytoplasmic + 13 tRNA(Tyr), cytoplasmic + 40 tRNA(Ala), cytoplasmic + 27 tRNA(Asn), cytoplasmic + 12 tRNA(Gln), cytoplasmic + 27 tRNA(Gly), cytoplasmic + 31 tRNA(Lys), cytoplasmic + 17 tRNA(Phe), cytoplasmic + 14 tRNA(Pro), cytoplasmic + 26 tRNA(Ser), cytoplasmic + 23 tRNA(Thr), cytoplasmic + 34 tRNA(Asp), cytoplasmic + KLMA 60493 peptide + 20 s_1583 + 28 s_1591  (cytoplasm)

15546. r_KLMA_60506_peptide_translation
   701 ATP + 1402 H2O + 701 GTP + 26 Val-tRNA(Val) + 20 Ile-tRNA(Ile) + 40 Leu-tRNA(Leu) + 3 Trp-tRNA(Trp) + 5 Met-tRNA(Met) + 3 Cys-tRNA(Cys) + 7 His-tRNA(His) + 16 Tyr-tRNA(Tyr) + 20 Ala-tRNA(Ala) + 16 Asn-tRNA(Asn) + 19 Gln-tRNA(Gln) + 25 Gly-tRNA(Gly) + 26 Lys-tRNA(Lys) + 10 Phe-tRNA(Phe) + 16 Pro-tRNA(Pro) + 20 Ser-tRNA(Ser) + 21 Thr-tRNA(Thr) + 25 Asp-tRNA(Asp) + 14 s_0428 + 18 s_0748 -> 1402 H+ + 701 ADP + 1402 phosphate + 701 GDP + 26 tRNA(Val), cytoplasmic + 20 tRNA(Ile), cytoplasmic + 40 tRNA(Leu), cytoplasmic + 3 tRNA(Trp), cytoplasmic + 5 tRNA(Met), cytoplasmic + 3 tRNA(Cys), cytoplasmic + 7 tRNA(His), cytoplasmic + 16 tRNA(Tyr), cytoplasmic + 20 tRNA(Ala), cytoplasmic + 16 tRNA(Asn), cytoplasmic + 19 tRNA(Gln), cytoplasmic + 25 tRNA(Gly), cytoplasmic + 26 tRNA(Lys), cytoplasmic + 10 tRNA(Phe), cytoplasmic + 16 tRNA(Pro), cytoplasmic + 20 tRNA(Ser), cytoplasmic + 21 tRNA(Thr), cytoplasmic + 25 tRNA(Asp), cytoplasmic + KLMA 60506 peptide + 14 s_1583 + 18 s_1591  (cytoplasm)

15547. r_KLMA_60507_peptide_translation
   1629 ATP + 3258 H2O + 1629 GTP + 53 Val-tRNA(Val) + 48 Ile-tRNA(Ile) + 74 Leu-tRNA(Leu) + 9 Trp-tRNA(Trp) + 20 Met-tRNA(Met) + 6 Cys-tRNA(Cys) + 16 His-tRNA(His) + 27 Tyr-tRNA(Tyr) + 57 Ala-tRNA(Ala) + 54 Asn-tRNA(Asn) + 28 Gln-tRNA(Gln) + 60 Gly-tRNA(Gly) + 37 Lys-tRNA(Lys) + 47 Phe-tRNA(Phe) + 30 Pro-tRNA(Pro) + 100 Ser-tRNA(Ser) + 44 Thr-tRNA(Thr) + 29 Asp-tRNA(Asp) + 35 s_0428 + 40 s_0748 -> 3258 H+ + 1629 ADP + 3258 phosphate + 1629 GDP + 53 tRNA(Val), cytoplasmic + 48 tRNA(Ile), cytoplasmic + 74 tRNA(Leu), cytoplasmic + 9 tRNA(Trp), cytoplasmic + 20 tRNA(Met), cytoplasmic + 6 tRNA(Cys), cytoplasmic + 16 tRNA(His), cytoplasmic + 27 tRNA(Tyr), cytoplasmic + 57 tRNA(Ala), cytoplasmic + 54 tRNA(Asn), cytoplasmic + 28 tRNA(Gln), cytoplasmic + 60 tRNA(Gly), cytoplasmic + 37 tRNA(Lys), cytoplasmic + 47 tRNA(Phe), cytoplasmic + 30 tRNA(Pro), cytoplasmic + 100 tRNA(Ser), cytoplasmic + 44 tRNA(Thr), cytoplasmic + 29 tRNA(Asp), cytoplasmic + KLMA 60507 peptide + 35 s_1583 + 40 s_1591  (cytoplasm)

15548. r_KLMA_60514_peptide_translation
   1381 ATP + 2762 H2O + 1381 GTP + 53 Val-tRNA(Val) + 38 Ile-tRNA(Ile) + 69 Leu-tRNA(Leu) + 6 Trp-tRNA(Trp) + 11 Met-tRNA(Met) + 7 Cys-tRNA(Cys) + 17 His-tRNA(His) + 33 Tyr-tRNA(Tyr) + 49 Ala-tRNA(Ala) + 40 Asn-tRNA(Asn) + 14 Gln-tRNA(Gln) + 55 Gly-tRNA(Gly) + 50 Lys-tRNA(Lys) + 28 Phe-tRNA(Phe) + 39 Pro-tRNA(Pro) + 47 Ser-tRNA(Ser) + 37 Thr-tRNA(Thr) + 43 Asp-tRNA(Asp) + 19 s_0428 + 35 s_0748 -> 2762 H+ + 1381 ADP + 2762 phosphate + 1381 GDP + 53 tRNA(Val), cytoplasmic + 38 tRNA(Ile), cytoplasmic + 69 tRNA(Leu), cytoplasmic + 6 tRNA(Trp), cytoplasmic + 11 tRNA(Met), cytoplasmic + 7 tRNA(Cys), cytoplasmic + 17 tRNA(His), cytoplasmic + 33 tRNA(Tyr), cytoplasmic + 49 tRNA(Ala), cytoplasmic + 40 tRNA(Asn), cytoplasmic + 14 tRNA(Gln), cytoplasmic + 55 tRNA(Gly), cytoplasmic + 50 tRNA(Lys), cytoplasmic + 28 tRNA(Phe), cytoplasmic + 39 tRNA(Pro), cytoplasmic + 47 tRNA(Ser), cytoplasmic + 37 tRNA(Thr), cytoplasmic + 43 tRNA(Asp), cytoplasmic + KLMA 60514 peptide + 19 s_1583 + 35 s_1591  (cytoplasm)

15549. r_KLMA_60515_peptide_translation
   581 ATP + 1162 H2O + 581 GTP + 19 Val-tRNA(Val) + 30 Ile-tRNA(Ile) + 21 Leu-tRNA(Leu) + 5 Trp-tRNA(Trp) + 15 Met-tRNA(Met) + 4 Cys-tRNA(Cys) + 7 His-tRNA(His) + 17 Tyr-tRNA(Tyr) + 19 Ala-tRNA(Ala) + 12 Asn-tRNA(Asn) + 6 Gln-tRNA(Gln) + 19 Gly-tRNA(Gly) + 19 Lys-tRNA(Lys) + 15 Phe-tRNA(Phe) + 13 Pro-tRNA(Pro) + 20 Ser-tRNA(Ser) + 19 Thr-tRNA(Thr) + 11 Asp-tRNA(Asp) + 13 s_0428 + 6 s_0748 -> 1162 H+ + 581 ADP + 1162 phosphate + 581 GDP + 19 tRNA(Val), cytoplasmic + 30 tRNA(Ile), cytoplasmic + 21 tRNA(Leu), cytoplasmic + 5 tRNA(Trp), cytoplasmic + 15 tRNA(Met), cytoplasmic + 4 tRNA(Cys), cytoplasmic + 7 tRNA(His), cytoplasmic + 17 tRNA(Tyr), cytoplasmic + 19 tRNA(Ala), cytoplasmic + 12 tRNA(Asn), cytoplasmic + 6 tRNA(Gln), cytoplasmic + 19 tRNA(Gly), cytoplasmic + 19 tRNA(Lys), cytoplasmic + 15 tRNA(Phe), cytoplasmic + 13 tRNA(Pro), cytoplasmic + 20 tRNA(Ser), cytoplasmic + 19 tRNA(Thr), cytoplasmic + 11 tRNA(Asp), cytoplasmic + KLMA 60515 peptide + 13 s_1583 + 6 s_1591  (cytoplasm)

15550. r_KLMA_60520_peptide_translation
   1391 ATP + 2782 H2O + 1391 GTP + 59 Val-tRNA(Val) + 43 Ile-tRNA(Ile) + 54 Leu-tRNA(Leu) + 29 Trp-tRNA(Trp) + 19 Met-tRNA(Met) + 16 Cys-tRNA(Cys) + 20 His-tRNA(His) + 39 Tyr-tRNA(Tyr) + 37 Ala-tRNA(Ala) + 37 Asn-tRNA(Asn) + 19 Gln-tRNA(Gln) + 38 Gly-tRNA(Gly) + 38 Lys-tRNA(Lys) + 49 Phe-tRNA(Phe) + 24 Pro-tRNA(Pro) + 50 Ser-tRNA(Ser) + 40 Thr-tRNA(Thr) + 22 Asp-tRNA(Asp) + 29 s_0428 + 33 s_0748 -> 2782 H+ + 1391 ADP + 2782 phosphate + 1391 GDP + 59 tRNA(Val), cytoplasmic + 43 tRNA(Ile), cytoplasmic + 54 tRNA(Leu), cytoplasmic + 29 tRNA(Trp), cytoplasmic + 19 tRNA(Met), cytoplasmic + 16 tRNA(Cys), cytoplasmic + 20 tRNA(His), cytoplasmic + 39 tRNA(Tyr), cytoplasmic + 37 tRNA(Ala), cytoplasmic + 37 tRNA(Asn), cytoplasmic + 19 tRNA(Gln), cytoplasmic + 38 tRNA(Gly), cytoplasmic + 38 tRNA(Lys), cytoplasmic + 49 tRNA(Phe), cytoplasmic + 24 tRNA(Pro), cytoplasmic + 50 tRNA(Ser), cytoplasmic + 40 tRNA(Thr), cytoplasmic + 22 tRNA(Asp), cytoplasmic + KLMA 60520 peptide + 29 s_1583 + 33 s_1591  (cytoplasm)

15551. r_KLMA_60527_peptide_translation
   1047 ATP + 2094 H2O + 1047 GTP + 20 Val-tRNA(Val) + 43 Ile-tRNA(Ile) + 58 Leu-tRNA(Leu) + 5 Trp-tRNA(Trp) + 13 Met-tRNA(Met) + 11 Cys-tRNA(Cys) + 13 His-tRNA(His) + 17 Tyr-tRNA(Tyr) + 19 Ala-tRNA(Ala) + 30 Asn-tRNA(Asn) + 29 Gln-tRNA(Gln) + 26 Gly-tRNA(Gly) + 40 Lys-tRNA(Lys) + 23 Phe-tRNA(Phe) + 23 Pro-tRNA(Pro) + 33 Ser-tRNA(Ser) + 32 Thr-tRNA(Thr) + 28 Asp-tRNA(Asp) + 22 s_0428 + 38 s_0748 -> 2094 H+ + 1047 ADP + 2094 phosphate + 1047 GDP + 20 tRNA(Val), cytoplasmic + 43 tRNA(Ile), cytoplasmic + 58 tRNA(Leu), cytoplasmic + 5 tRNA(Trp), cytoplasmic + 13 tRNA(Met), cytoplasmic + 11 tRNA(Cys), cytoplasmic + 13 tRNA(His), cytoplasmic + 17 tRNA(Tyr), cytoplasmic + 19 tRNA(Ala), cytoplasmic + 30 tRNA(Asn), cytoplasmic + 29 tRNA(Gln), cytoplasmic + 26 tRNA(Gly), cytoplasmic + 40 tRNA(Lys), cytoplasmic + 23 tRNA(Phe), cytoplasmic + 23 tRNA(Pro), cytoplasmic + 33 tRNA(Ser), cytoplasmic + 32 tRNA(Thr), cytoplasmic + 28 tRNA(Asp), cytoplasmic + KLMA 60527 peptide + 22 s_1583 + 38 s_1591  (cytoplasm)

15552. r_KLMA_60529_peptide_translation
   937 ATP + 1874 H2O + 937 GTP + 30 Val-tRNA(Val) + 32 Ile-tRNA(Ile) + 35 Leu-tRNA(Leu) + 2 Trp-tRNA(Trp) + 10 Met-tRNA(Met) + 3 Cys-tRNA(Cys) + 4 His-tRNA(His) + 8 Tyr-tRNA(Tyr) + 69 Ala-tRNA(Ala) + 18 Asn-tRNA(Asn) + 12 Gln-tRNA(Gln) + 31 Gly-tRNA(Gly) + 38 Lys-tRNA(Lys) + 14 Phe-tRNA(Phe) + 33 Pro-tRNA(Pro) + 34 Ser-tRNA(Ser) + 27 Thr-tRNA(Thr) + 23 Asp-tRNA(Asp) + 14 s_0428 + 31 s_0748 -> 1874 H+ + 937 ADP + 1874 phosphate + 937 GDP + 30 tRNA(Val), cytoplasmic + 32 tRNA(Ile), cytoplasmic + 35 tRNA(Leu), cytoplasmic + 2 tRNA(Trp), cytoplasmic + 10 tRNA(Met), cytoplasmic + 3 tRNA(Cys), cytoplasmic + 4 tRNA(His), cytoplasmic + 8 tRNA(Tyr), cytoplasmic + 69 tRNA(Ala), cytoplasmic + 18 tRNA(Asn), cytoplasmic + 12 tRNA(Gln), cytoplasmic + 31 tRNA(Gly), cytoplasmic + 38 tRNA(Lys), cytoplasmic + 14 tRNA(Phe), cytoplasmic + 33 tRNA(Pro), cytoplasmic + 34 tRNA(Ser), cytoplasmic + 27 tRNA(Thr), cytoplasmic + 23 tRNA(Asp), cytoplasmic + KLMA 60529 peptide + 14 s_1583 + 31 s_1591  (cytoplasm)

15553. r_KLMA_60531_peptide_translation
   617 ATP + 1234 H2O + 617 GTP + 14 Val-tRNA(Val) + 24 Ile-tRNA(Ile) + 39 Leu-tRNA(Leu) + 4 Trp-tRNA(Trp) + 9 Met-tRNA(Met) + 3 Cys-tRNA(Cys) + 6 His-tRNA(His) + 15 Tyr-tRNA(Tyr) + 21 Ala-tRNA(Ala) + 18 Asn-tRNA(Asn) + 11 Gln-tRNA(Gln) + 21 Gly-tRNA(Gly) + 22 Lys-tRNA(Lys) + 9 Phe-tRNA(Phe) + 7 Pro-tRNA(Pro) + 36 Ser-tRNA(Ser) + 22 Thr-tRNA(Thr) + 7 Asp-tRNA(Asp) + 11 s_0428 + 9 s_0748 -> 1234 H+ + 617 ADP + 1234 phosphate + 617 GDP + 14 tRNA(Val), cytoplasmic + 24 tRNA(Ile), cytoplasmic + 39 tRNA(Leu), cytoplasmic + 4 tRNA(Trp), cytoplasmic + 9 tRNA(Met), cytoplasmic + 3 tRNA(Cys), cytoplasmic + 6 tRNA(His), cytoplasmic + 15 tRNA(Tyr), cytoplasmic + 21 tRNA(Ala), cytoplasmic + 18 tRNA(Asn), cytoplasmic + 11 tRNA(Gln), cytoplasmic + 21 tRNA(Gly), cytoplasmic + 22 tRNA(Lys), cytoplasmic + 9 tRNA(Phe), cytoplasmic + 7 tRNA(Pro), cytoplasmic + 36 tRNA(Ser), cytoplasmic + 22 tRNA(Thr), cytoplasmic + 7 tRNA(Asp), cytoplasmic + KLMA 60531 peptide + 11 s_1583 + 9 s_1591  (cytoplasm)

15554. r_KLMA_60541_peptide_translation
   2043 ATP + 4086 H2O + 2043 GTP + 60 Val-tRNA(Val) + 52 Ile-tRNA(Ile) + 94 Leu-tRNA(Leu) + 17 Trp-tRNA(Trp) + 15 Met-tRNA(Met) + 7 Cys-tRNA(Cys) + 36 His-tRNA(His) + 36 Tyr-tRNA(Tyr) + 73 Ala-tRNA(Ala) + 38 Asn-tRNA(Asn) + 48 Gln-tRNA(Gln) + 71 Gly-tRNA(Gly) + 60 Lys-tRNA(Lys) + 51 Phe-tRNA(Phe) + 51 Pro-tRNA(Pro) + 72 Ser-tRNA(Ser) + 61 Thr-tRNA(Thr) + 50 Asp-tRNA(Asp) + 54 s_0428 + 75 s_0748 -> 4086 H+ + 2043 ADP + 4086 phosphate + 2043 GDP + 60 tRNA(Val), cytoplasmic + 52 tRNA(Ile), cytoplasmic + 94 tRNA(Leu), cytoplasmic + 17 tRNA(Trp), cytoplasmic + 15 tRNA(Met), cytoplasmic + 7 tRNA(Cys), cytoplasmic + 36 tRNA(His), cytoplasmic + 36 tRNA(Tyr), cytoplasmic + 73 tRNA(Ala), cytoplasmic + 38 tRNA(Asn), cytoplasmic + 48 tRNA(Gln), cytoplasmic + 71 tRNA(Gly), cytoplasmic + 60 tRNA(Lys), cytoplasmic + 51 tRNA(Phe), cytoplasmic + 51 tRNA(Pro), cytoplasmic + 72 tRNA(Ser), cytoplasmic + 61 tRNA(Thr), cytoplasmic + 50 tRNA(Asp), cytoplasmic + KLMA 60541 peptide + 54 s_1583 + 75 s_1591  (cytoplasm)

15555. r_KLMA_60542_peptide_translation
   597 ATP + 1194 H2O + 597 GTP + 21 Val-tRNA(Val) + 17 Ile-tRNA(Ile) + 28 Leu-tRNA(Leu) + 3 Trp-tRNA(Trp) + 10 Met-tRNA(Met) + 5 Cys-tRNA(Cys) + 5 His-tRNA(His) + 14 Tyr-tRNA(Tyr) + 29 Ala-tRNA(Ala) + 14 Asn-tRNA(Asn) + 12 Gln-tRNA(Gln) + 17 Gly-tRNA(Gly) + 17 Lys-tRNA(Lys) + 9 Phe-tRNA(Phe) + 14 Pro-tRNA(Pro) + 14 Ser-tRNA(Ser) + 17 Thr-tRNA(Thr) + 14 Asp-tRNA(Asp) + 20 s_0428 + 18 s_0748 -> 1194 H+ + 597 ADP + 1194 phosphate + 597 GDP + 21 tRNA(Val), cytoplasmic + 17 tRNA(Ile), cytoplasmic + 28 tRNA(Leu), cytoplasmic + 3 tRNA(Trp), cytoplasmic + 10 tRNA(Met), cytoplasmic + 5 tRNA(Cys), cytoplasmic + 5 tRNA(His), cytoplasmic + 14 tRNA(Tyr), cytoplasmic + 29 tRNA(Ala), cytoplasmic + 14 tRNA(Asn), cytoplasmic + 12 tRNA(Gln), cytoplasmic + 17 tRNA(Gly), cytoplasmic + 17 tRNA(Lys), cytoplasmic + 9 tRNA(Phe), cytoplasmic + 14 tRNA(Pro), cytoplasmic + 14 tRNA(Ser), cytoplasmic + 17 tRNA(Thr), cytoplasmic + 14 tRNA(Asp), cytoplasmic + KLMA 60542 peptide + 20 s_1583 + 18 s_1591  (cytoplasm)

15556. r_KLMA_60553_peptide_translation
   1113 ATP + 2226 H2O + 1113 GTP + 19 Val-tRNA(Val) + 34 Ile-tRNA(Ile) + 49 Leu-tRNA(Leu) + 12 Trp-tRNA(Trp) + 15 Met-tRNA(Met) + 3 Cys-tRNA(Cys) + 13 His-tRNA(His) + 28 Tyr-tRNA(Tyr) + 32 Ala-tRNA(Ala) + 22 Asn-tRNA(Asn) + 15 Gln-tRNA(Gln) + 48 Gly-tRNA(Gly) + 41 Lys-tRNA(Lys) + 29 Phe-tRNA(Phe) + 35 Pro-tRNA(Pro) + 25 Ser-tRNA(Ser) + 36 Thr-tRNA(Thr) + 39 Asp-tRNA(Asp) + 19 s_0428 + 42 s_0748 -> 2226 H+ + 1113 ADP + 2226 phosphate + 1113 GDP + 19 tRNA(Val), cytoplasmic + 34 tRNA(Ile), cytoplasmic + 49 tRNA(Leu), cytoplasmic + 12 tRNA(Trp), cytoplasmic + 15 tRNA(Met), cytoplasmic + 3 tRNA(Cys), cytoplasmic + 13 tRNA(His), cytoplasmic + 28 tRNA(Tyr), cytoplasmic + 32 tRNA(Ala), cytoplasmic + 22 tRNA(Asn), cytoplasmic + 15 tRNA(Gln), cytoplasmic + 48 tRNA(Gly), cytoplasmic + 41 tRNA(Lys), cytoplasmic + 29 tRNA(Phe), cytoplasmic + 35 tRNA(Pro), cytoplasmic + 25 tRNA(Ser), cytoplasmic + 36 tRNA(Thr), cytoplasmic + 39 tRNA(Asp), cytoplasmic + KLMA 60553 peptide + 19 s_1583 + 42 s_1591  (cytoplasm)

15557. r_KLMA_60556_peptide_translation
   1173 ATP + 2346 H2O + 1173 GTP + 47 Val-tRNA(Val) + 51 Ile-tRNA(Ile) + 56 Leu-tRNA(Leu) + 17 Trp-tRNA(Trp) + 16 Met-tRNA(Met) + 11 Cys-tRNA(Cys) + 6 His-tRNA(His) + 21 Tyr-tRNA(Tyr) + 51 Ala-tRNA(Ala) + 24 Asn-tRNA(Asn) + 17 Gln-tRNA(Gln) + 45 Gly-tRNA(Gly) + 24 Lys-tRNA(Lys) + 26 Phe-tRNA(Phe) + 21 Pro-tRNA(Pro) + 50 Ser-tRNA(Ser) + 40 Thr-tRNA(Thr) + 27 Asp-tRNA(Asp) + 16 s_0428 + 20 s_0748 -> 2346 H+ + 1173 ADP + 2346 phosphate + 1173 GDP + 47 tRNA(Val), cytoplasmic + 51 tRNA(Ile), cytoplasmic + 56 tRNA(Leu), cytoplasmic + 17 tRNA(Trp), cytoplasmic + 16 tRNA(Met), cytoplasmic + 11 tRNA(Cys), cytoplasmic + 6 tRNA(His), cytoplasmic + 21 tRNA(Tyr), cytoplasmic + 51 tRNA(Ala), cytoplasmic + 24 tRNA(Asn), cytoplasmic + 17 tRNA(Gln), cytoplasmic + 45 tRNA(Gly), cytoplasmic + 24 tRNA(Lys), cytoplasmic + 26 tRNA(Phe), cytoplasmic + 21 tRNA(Pro), cytoplasmic + 50 tRNA(Ser), cytoplasmic + 40 tRNA(Thr), cytoplasmic + 27 tRNA(Asp), cytoplasmic + KLMA 60556 peptide + 16 s_1583 + 20 s_1591  (cytoplasm)

15558. r_KLMA_60557_peptide_translation
   1001 ATP + 2002 H2O + 1001 GTP + 39 Val-tRNA(Val) + 51 Ile-tRNA(Ile) + 46 Leu-tRNA(Leu) + 10 Trp-tRNA(Trp) + 8 Met-tRNA(Met) + 11 Cys-tRNA(Cys) + 13 His-tRNA(His) + 28 Tyr-tRNA(Tyr) + 34 Ala-tRNA(Ala) + 17 Asn-tRNA(Asn) + 11 Gln-tRNA(Gln) + 32 Gly-tRNA(Gly) + 27 Lys-tRNA(Lys) + 39 Phe-tRNA(Phe) + 16 Pro-tRNA(Pro) + 45 Ser-tRNA(Ser) + 32 Thr-tRNA(Thr) + 14 Asp-tRNA(Asp) + 9 s_0428 + 18 s_0748 -> 2002 H+ + 1001 ADP + 2002 phosphate + 1001 GDP + 39 tRNA(Val), cytoplasmic + 51 tRNA(Ile), cytoplasmic + 46 tRNA(Leu), cytoplasmic + 10 tRNA(Trp), cytoplasmic + 8 tRNA(Met), cytoplasmic + 11 tRNA(Cys), cytoplasmic + 13 tRNA(His), cytoplasmic + 28 tRNA(Tyr), cytoplasmic + 34 tRNA(Ala), cytoplasmic + 17 tRNA(Asn), cytoplasmic + 11 tRNA(Gln), cytoplasmic + 32 tRNA(Gly), cytoplasmic + 27 tRNA(Lys), cytoplasmic + 39 tRNA(Phe), cytoplasmic + 16 tRNA(Pro), cytoplasmic + 45 tRNA(Ser), cytoplasmic + 32 tRNA(Thr), cytoplasmic + 14 tRNA(Asp), cytoplasmic + KLMA 60557 peptide + 9 s_1583 + 18 s_1591  (cytoplasm)

15559. r_KLMA_60558_peptide_translation
   1137 ATP + 2274 H2O + 1137 GTP + 55 Val-tRNA(Val) + 42 Ile-tRNA(Ile) + 57 Leu-tRNA(Leu) + 4 Trp-tRNA(Trp) + 22 Met-tRNA(Met) + 10 Cys-tRNA(Cys) + 7 His-tRNA(His) + 21 Tyr-tRNA(Tyr) + 56 Ala-tRNA(Ala) + 20 Asn-tRNA(Asn) + 17 Gln-tRNA(Gln) + 48 Gly-tRNA(Gly) + 28 Lys-tRNA(Lys) + 40 Phe-tRNA(Phe) + 15 Pro-tRNA(Pro) + 50 Ser-tRNA(Ser) + 24 Thr-tRNA(Thr) + 13 Asp-tRNA(Asp) + 13 s_0428 + 26 s_0748 -> 2274 H+ + 1137 ADP + 2274 phosphate + 1137 GDP + 55 tRNA(Val), cytoplasmic + 42 tRNA(Ile), cytoplasmic + 57 tRNA(Leu), cytoplasmic + 4 tRNA(Trp), cytoplasmic + 22 tRNA(Met), cytoplasmic + 10 tRNA(Cys), cytoplasmic + 7 tRNA(His), cytoplasmic + 21 tRNA(Tyr), cytoplasmic + 56 tRNA(Ala), cytoplasmic + 20 tRNA(Asn), cytoplasmic + 17 tRNA(Gln), cytoplasmic + 48 tRNA(Gly), cytoplasmic + 28 tRNA(Lys), cytoplasmic + 40 tRNA(Phe), cytoplasmic + 15 tRNA(Pro), cytoplasmic + 50 tRNA(Ser), cytoplasmic + 24 tRNA(Thr), cytoplasmic + 13 tRNA(Asp), cytoplasmic + KLMA 60558 peptide + 13 s_1583 + 26 s_1591  (cytoplasm)

15560. r_KLMA_70001_peptide_translation
   1137 ATP + 2274 H2O + 1137 GTP + 55 Val-tRNA(Val) + 42 Ile-tRNA(Ile) + 57 Leu-tRNA(Leu) + 4 Trp-tRNA(Trp) + 22 Met-tRNA(Met) + 10 Cys-tRNA(Cys) + 7 His-tRNA(His) + 21 Tyr-tRNA(Tyr) + 56 Ala-tRNA(Ala) + 20 Asn-tRNA(Asn) + 17 Gln-tRNA(Gln) + 49 Gly-tRNA(Gly) + 28 Lys-tRNA(Lys) + 40 Phe-tRNA(Phe) + 15 Pro-tRNA(Pro) + 50 Ser-tRNA(Ser) + 24 Thr-tRNA(Thr) + 12 Asp-tRNA(Asp) + 13 s_0428 + 26 s_0748 -> 2274 H+ + 1137 ADP + 2274 phosphate + 1137 GDP + 55 tRNA(Val), cytoplasmic + 42 tRNA(Ile), cytoplasmic + 57 tRNA(Leu), cytoplasmic + 4 tRNA(Trp), cytoplasmic + 22 tRNA(Met), cytoplasmic + 10 tRNA(Cys), cytoplasmic + 7 tRNA(His), cytoplasmic + 21 tRNA(Tyr), cytoplasmic + 56 tRNA(Ala), cytoplasmic + 20 tRNA(Asn), cytoplasmic + 17 tRNA(Gln), cytoplasmic + 49 tRNA(Gly), cytoplasmic + 28 tRNA(Lys), cytoplasmic + 40 tRNA(Phe), cytoplasmic + 15 tRNA(Pro), cytoplasmic + 50 tRNA(Ser), cytoplasmic + 24 tRNA(Thr), cytoplasmic + 12 tRNA(Asp), cytoplasmic + KLMA 70001 peptide + 13 s_1583 + 26 s_1591  (cytoplasm)

15561. r_KLMA_70003_peptide_translation
   1045 ATP + 2090 H2O + 1045 GTP + 38 Val-tRNA(Val) + 49 Ile-tRNA(Ile) + 53 Leu-tRNA(Leu) + 3 Trp-tRNA(Trp) + 14 Met-tRNA(Met) + 5 Cys-tRNA(Cys) + 7 His-tRNA(His) + 19 Tyr-tRNA(Tyr) + 34 Ala-tRNA(Ala) + 19 Asn-tRNA(Asn) + 18 Gln-tRNA(Gln) + 35 Gly-tRNA(Gly) + 28 Lys-tRNA(Lys) + 39 Phe-tRNA(Phe) + 20 Pro-tRNA(Pro) + 52 Ser-tRNA(Ser) + 34 Thr-tRNA(Thr) + 14 Asp-tRNA(Asp) + 15 s_0428 + 26 s_0748 -> 2090 H+ + 1045 ADP + 2090 phosphate + 1045 GDP + 38 tRNA(Val), cytoplasmic + 49 tRNA(Ile), cytoplasmic + 53 tRNA(Leu), cytoplasmic + 3 tRNA(Trp), cytoplasmic + 14 tRNA(Met), cytoplasmic + 5 tRNA(Cys), cytoplasmic + 7 tRNA(His), cytoplasmic + 19 tRNA(Tyr), cytoplasmic + 34 tRNA(Ala), cytoplasmic + 19 tRNA(Asn), cytoplasmic + 18 tRNA(Gln), cytoplasmic + 35 tRNA(Gly), cytoplasmic + 28 tRNA(Lys), cytoplasmic + 39 tRNA(Phe), cytoplasmic + 20 tRNA(Pro), cytoplasmic + 52 tRNA(Ser), cytoplasmic + 34 tRNA(Thr), cytoplasmic + 14 tRNA(Asp), cytoplasmic + KLMA 70003 peptide + 15 s_1583 + 26 s_1591  (cytoplasm)

15562. r_KLMA_70007_peptide_translation
   1041 ATP + 2082 H2O + 1041 GTP + 38 Val-tRNA(Val) + 36 Ile-tRNA(Ile) + 48 Leu-tRNA(Leu) + 15 Trp-tRNA(Trp) + 19 Met-tRNA(Met) + 14 Cys-tRNA(Cys) + 7 His-tRNA(His) + 23 Tyr-tRNA(Tyr) + 45 Ala-tRNA(Ala) + 26 Asn-tRNA(Asn) + 7 Gln-tRNA(Gln) + 51 Gly-tRNA(Gly) + 14 Lys-tRNA(Lys) + 34 Phe-tRNA(Phe) + 16 Pro-tRNA(Pro) + 47 Ser-tRNA(Ser) + 30 Thr-tRNA(Thr) + 14 Asp-tRNA(Asp) + 18 s_0428 + 18 s_0748 -> 2082 H+ + 1041 ADP + 2082 phosphate + 1041 GDP + 38 tRNA(Val), cytoplasmic + 36 tRNA(Ile), cytoplasmic + 48 tRNA(Leu), cytoplasmic + 15 tRNA(Trp), cytoplasmic + 19 tRNA(Met), cytoplasmic + 14 tRNA(Cys), cytoplasmic + 7 tRNA(His), cytoplasmic + 23 tRNA(Tyr), cytoplasmic + 45 tRNA(Ala), cytoplasmic + 26 tRNA(Asn), cytoplasmic + 7 tRNA(Gln), cytoplasmic + 51 tRNA(Gly), cytoplasmic + 14 tRNA(Lys), cytoplasmic + 34 tRNA(Phe), cytoplasmic + 16 tRNA(Pro), cytoplasmic + 47 tRNA(Ser), cytoplasmic + 30 tRNA(Thr), cytoplasmic + 14 tRNA(Asp), cytoplasmic + KLMA 70007 peptide + 18 s_1583 + 18 s_1591  (cytoplasm)

15563. r_KLMA_70014_peptide_translation
   1611 ATP + 3222 H2O + 1611 GTP + 42 Val-tRNA(Val) + 45 Ile-tRNA(Ile) + 73 Leu-tRNA(Leu) + 9 Trp-tRNA(Trp) + 14 Met-tRNA(Met) + 7 Cys-tRNA(Cys) + 33 His-tRNA(His) + 44 Tyr-tRNA(Tyr) + 37 Ala-tRNA(Ala) + 47 Asn-tRNA(Asn) + 33 Gln-tRNA(Gln) + 28 Gly-tRNA(Gly) + 56 Lys-tRNA(Lys) + 32 Phe-tRNA(Phe) + 46 Pro-tRNA(Pro) + 74 Ser-tRNA(Ser) + 35 Thr-tRNA(Thr) + 59 Asp-tRNA(Asp) + 41 s_0428 + 50 s_0748 -> 3222 H+ + 1611 ADP + 3222 phosphate + 1611 GDP + 42 tRNA(Val), cytoplasmic + 45 tRNA(Ile), cytoplasmic + 73 tRNA(Leu), cytoplasmic + 9 tRNA(Trp), cytoplasmic + 14 tRNA(Met), cytoplasmic + 7 tRNA(Cys), cytoplasmic + 33 tRNA(His), cytoplasmic + 44 tRNA(Tyr), cytoplasmic + 37 tRNA(Ala), cytoplasmic + 47 tRNA(Asn), cytoplasmic + 33 tRNA(Gln), cytoplasmic + 28 tRNA(Gly), cytoplasmic + 56 tRNA(Lys), cytoplasmic + 32 tRNA(Phe), cytoplasmic + 46 tRNA(Pro), cytoplasmic + 74 tRNA(Ser), cytoplasmic + 35 tRNA(Thr), cytoplasmic + 59 tRNA(Asp), cytoplasmic + KLMA 70014 peptide + 41 s_1583 + 50 s_1591  (cytoplasm)

15564. r_KLMA_70017_peptide_translation
   2189 ATP + 4378 H2O + 2189 GTP + 63 Val-tRNA(Val) + 71 Ile-tRNA(Ile) + 83 Leu-tRNA(Leu) + 13 Trp-tRNA(Trp) + 27 Met-tRNA(Met) + 13 Cys-tRNA(Cys) + 17 His-tRNA(His) + 59 Tyr-tRNA(Tyr) + 83 Ala-tRNA(Ala) + 43 Asn-tRNA(Asn) + 35 Gln-tRNA(Gln) + 55 Gly-tRNA(Gly) + 104 Lys-tRNA(Lys) + 53 Phe-tRNA(Phe) + 50 Pro-tRNA(Pro) + 62 Ser-tRNA(Ser) + 55 Thr-tRNA(Thr) + 69 Asp-tRNA(Asp) + 41 s_0428 + 98 s_0748 -> 4378 H+ + 2189 ADP + 4378 phosphate + 2189 GDP + 63 tRNA(Val), cytoplasmic + 71 tRNA(Ile), cytoplasmic + 83 tRNA(Leu), cytoplasmic + 13 tRNA(Trp), cytoplasmic + 27 tRNA(Met), cytoplasmic + 13 tRNA(Cys), cytoplasmic + 17 tRNA(His), cytoplasmic + 59 tRNA(Tyr), cytoplasmic + 83 tRNA(Ala), cytoplasmic + 43 tRNA(Asn), cytoplasmic + 35 tRNA(Gln), cytoplasmic + 55 tRNA(Gly), cytoplasmic + 104 tRNA(Lys), cytoplasmic + 53 tRNA(Phe), cytoplasmic + 50 tRNA(Pro), cytoplasmic + 62 tRNA(Ser), cytoplasmic + 55 tRNA(Thr), cytoplasmic + 69 tRNA(Asp), cytoplasmic + KLMA 70017 peptide + 41 s_1583 + 98 s_1591  (cytoplasm)

15565. r_KLMA_70034_peptide_translation
   511 ATP + 1022 H2O + 511 GTP + 15 Val-tRNA(Val) + 15 Ile-tRNA(Ile) + 25 Leu-tRNA(Leu) + 2 Trp-tRNA(Trp) + 3 Met-tRNA(Met) + Cys-tRNA(Cys) + 4 His-tRNA(His) + 9 Tyr-tRNA(Tyr) + 13 Ala-tRNA(Ala) + 9 Asn-tRNA(Asn) + 10 Gln-tRNA(Gln) + 19 Gly-tRNA(Gly) + 21 Lys-tRNA(Lys) + 19 Phe-tRNA(Phe) + 9 Pro-tRNA(Pro) + 14 Ser-tRNA(Ser) + 15 Thr-tRNA(Thr) + 19 Asp-tRNA(Asp) + 12 s_0428 + 21 s_0748 -> 1022 H+ + 511 ADP + 1022 phosphate + 511 GDP + 15 tRNA(Val), cytoplasmic + 15 tRNA(Ile), cytoplasmic + 25 tRNA(Leu), cytoplasmic + 2 tRNA(Trp), cytoplasmic + 3 tRNA(Met), cytoplasmic + tRNA(Cys), cytoplasmic + 4 tRNA(His), cytoplasmic + 9 tRNA(Tyr), cytoplasmic + 13 tRNA(Ala), cytoplasmic + 9 tRNA(Asn), cytoplasmic + 10 tRNA(Gln), cytoplasmic + 19 tRNA(Gly), cytoplasmic + 21 tRNA(Lys), cytoplasmic + 19 tRNA(Phe), cytoplasmic + 9 tRNA(Pro), cytoplasmic + 14 tRNA(Ser), cytoplasmic + 15 tRNA(Thr), cytoplasmic + 19 tRNA(Asp), cytoplasmic + KLMA 70034 peptide + 12 s_1583 + 21 s_1591  (cytoplasm)